KB1 (AGStecher/OMM12-Resource), a genome-scale metabolic model of Enterococcus faecalis: subsystems with one or two reactions (part 3 of 4)

- S-Adenosyl-L-methionine + Caffeoyl-CoA <=> H+ + S-Adenosyl-homocysteine + Feruloyl-CoA in the cytosol. S-Adenosyl-L-methionine:caffeoyl-CoA 3-O-methyltransferase (EC 2.1.1.104), encoded by QQR11178_1.
- S-Adenosyl-L-methionine + 5-Hydroxyferuloyl-CoA <=> 2 H+ + S-Adenosyl-homocysteine + Sinapoyl-CoA in the cytosol. S-adenosyl-L-methionine:caffeoyl-CoA 3-O-methyltransferase (EC 2.1.1.104), encoded by QQR11178_1.
Subsystem: phenylpropanoids methylation (ice plant)

- H2O + Acetyl-CoA + Acetoacetyl-CoA => H+ + CoA + HMG-CoA in the cytosol. acetyl-CoA:acetoacetyl-CoA C-acetyltransferase (thioester-hydrolysing, carboxymethyl-forming) (EC 2.3.3.10, 4.1.3.5), encoded by QQR12064_1.
Subsystem: ferrichrome A biosynthesis

- Isopentenyldiphosphate + Geranyldiphosphate => PPi + H+ + Farnesyldiphosphate in the cytosol. Geranyl-diphosphate:isopentenyl-diphosphate geranyltrans-transferase (EC 2.5.1.10), encoded by QQR11689_1.
Subsystem: trans, trans-farnesyl diphosphate biosynthesis

- Isopentenyldiphosphate + Geranyldiphosphate => PPi + H+ + Farnesyldiphosphate in the cytosol. Geranyl-diphosphate:isopentenyl-diphosphate geranyltrans-transferase (EC 2.5.1.10), encoded by QQR11689_1.
Subsystem: methyl phomopsenoate biosynthesis

- Isopentenyldiphosphate + Geranyldiphosphate => PPi + H+ + Farnesyldiphosphate in the cytosol. Geranyl-diphosphate:isopentenyl-diphosphate geranyltrans-transferase (EC 2.5.1.10), encoded by QQR11689_1.
Subsystem: stellatic acid biosynthesis

- ATP + D-fructose-1-phosphate => H+ + ADP + D-fructose-1,6-bisphosphate in the cytosol. ATP:D-fructose-1-phosphate 6-phosphotransferase (EC 2.7.1.56), encoded by QQR11467_1.
- ATP + D-Tagatose 6-phosphate => H+ + ADP + D-Tagatose 1,6-biphosphate in the cytosol. ATP:D-tagatose-6-phosphate 1-phosphotransferase (EC 2.7.1.11), encoded by QQR11396_1 or QQR11467_1 or QQR11744_1 or QQR12408_1.
Subsystem: fructose degradation

- 2-Oxoglutarate + L-Dopa <=> L-Glutamate + 3-(3,4-Dihydroxyphenyl)pyruvate in the cytosol. 3,4-Dihydroxy-L-phenylalanine:2-oxoglutarate aminotransferase (EC 2.6.1.49), encoded by QQR11082_1 or QQR12626_1.
Subsystem: rosmarinic acid biosynthesis II

- 2-Oxoglutarate + L-Dopa <=> L-Glutamate + 3-(3,4-Dihydroxyphenyl)pyruvate in the cytosol. 3,4-Dihydroxy-L-phenylalanine:2-oxoglutarate aminotransferase (EC 2.6.1.49), encoded by QQR11082_1 or QQR12626_1.
Subsystem: (S)-reticuline biosynthesis II

- 2 H+ + 2 NADH + HMG-CoA => 2 NAD + CoA + Mevalonic acid in the cytosol. (R)-Mevalonate:NAD+ oxidoreductase (CoA-acetylating) (EC 1.1.1.88), encoded by QQR12065_1.
Subsystem: mevalonate degradation

- N-Acetyl-D-glucosamine 6-phosphate <=> N-Acetylmannosamine 6-phosphate in the cytosol. N-Acetyl-D-glucosamine 6-phosphate 2-epimerase (EC 5.1.3.9), encoded by QQR10886_1 or QQR10935_1.
- N-Acyl-D-mannosamine 6-phosphate <=> N-Acyl-D-glucosamine 6-phosphate in the cytosol. N-Acyl-D-glucosamine 6-phosphate 2-epimerase (EC 5.1.3.9), encoded by QQR10886_1 or QQR10935_1.
Subsystem: N-acetylneuraminate and N-acetylmannosamine degradation I

- H2O + O2 + Tryptamine => H2O2 + NH3 + Indoleacetaldehyde in the cytosol. Tryptamine:oxygen oxidoreductase(deaminating)(flavin-containing) (EC 1.4.3.4, 1.4.3.9), encoded by QQR12968_1.
Subsystem: N-methyl-Δ1-pyrrolinium cation biosynthesis

- ATP + CoA + Ferulate => PPi + H+ + AMP + Feruloyl-CoA in the cytosol. Ferulate:CoA ligase (AMP-forming) (EC 6.2.1.34), encoded by QQR13478_1.
Subsystem: flavonoid biosynthesis

- ATP + CoA + Ferulate => PPi + H+ + AMP + Feruloyl-CoA in the cytosol. Ferulate:CoA ligase (AMP-forming) (EC 6.2.1.34), encoded by QQR13478_1.
Subsystem: xanthohumol biosynthesis

- ATP + CoA + Ferulate => PPi + H+ + AMP + Feruloyl-CoA in the cytosol. Ferulate:CoA ligase (AMP-forming) (EC 6.2.1.34), encoded by QQR13478_1.
Subsystem: chlorogenic acid biosynthesis II

- ATP + CoA + Ferulate => PPi + H+ + AMP + Feruloyl-CoA in the cytosol. Ferulate:CoA ligase (AMP-forming) (EC 6.2.1.34), encoded by QQR13478_1.
Subsystem: phaselate biosynthesis

- ATP + CoA + Ferulate => PPi + H+ + AMP + Feruloyl-CoA in the cytosol. Ferulate:CoA ligase (AMP-forming) (EC 6.2.1.34), encoded by QQR13478_1.
Subsystem: ferulate degradation

- ATP + CoA + Ferulate => PPi + H+ + AMP + Feruloyl-CoA in the cytosol. Ferulate:CoA ligase (AMP-forming) (EC 6.2.1.34), encoded by QQR13478_1.
Subsystem: caffeoylglucarate biosynthesis

- ATP + CoA + Ferulate => PPi + H+ + AMP + Feruloyl-CoA in the cytosol. Ferulate:CoA ligase (AMP-forming) (EC 6.2.1.34), encoded by QQR13478_1.
Subsystem: umbelliferone biosynthesis

- ATP + CoA + Ferulate => PPi + H+ + AMP + Feruloyl-CoA in the cytosol. Ferulate:CoA ligase (AMP-forming) (EC 6.2.1.34), encoded by QQR13478_1.
Subsystem: naringenin biosynthesis (engineered)

- ATP + CoA + Ferulate => PPi + H+ + AMP + Feruloyl-CoA in the cytosol. Ferulate:CoA ligase (AMP-forming) (EC 6.2.1.34), encoded by QQR13478_1.
Subsystem: hydroxycinnamate sugar acid ester biosynthesis

- ATP + CoA + Ferulate => PPi + H+ + AMP + Feruloyl-CoA in the cytosol. Ferulate:CoA ligase (AMP-forming) (EC 6.2.1.34), encoded by QQR13478_1.
Subsystem: Amaryllidacea alkaloids biosynthesis

- ATP + CoA + Ferulate => PPi + H+ + AMP + Feruloyl-CoA in the cytosol. Ferulate:CoA ligase (AMP-forming) (EC 6.2.1.34), encoded by QQR13478_1.
Subsystem: flavonoid di-C-glucosylation

- H+ + NADPH + 2-Oxopropanal => NADP + L-Lactaldehyde in the cytosol. (S)-Lactaldehyde:NADP+ oxidoreductase (EC 1.1.1.283), encoded by QQR13436_1 or QQR13508_1.
Subsystem: methylglyoxal degradation II

- 2-Oxoglutarate + N-Acetylornithine <=> L-Glutamate + 2-Acetamido-5-oxopentanoate in the cytosol. N2-Acetyl-L-ornithine:2-oxoglutarate aminotransferase (EC 2.6.1.11, 2.6.1.69), encoded by QQR12801_1.
Subsystem: L-ornithine biosynthesis I

- Glucose-1-phosphate + TTP <=> PPi + dTDPglucose in the cytosol. dTTP:alpha-D-glucose-1-phosphate thymidylyltransferase (EC 2.7.7.24), encoded by QQR12577_1.
- dTDPglucose => H2O + dTDP-4-oxo-6-deoxy-D-glucose in the cytosol. dTDPglucose 4,6-hydro-lyase (EC 4.2.1.46), encoded by QQR12575_1.
Subsystem: dTDP-D-forosamine biosynthesis

- Glucose-1-phosphate + TTP <=> PPi + dTDPglucose in the cytosol. dTTP:alpha-D-glucose-1-phosphate thymidylyltransferase (EC 2.7.7.24), encoded by QQR12577_1.
- dTDPglucose => H2O + dTDP-4-oxo-6-deoxy-D-glucose in the cytosol. dTDPglucose 4,6-hydro-lyase (EC 4.2.1.46), encoded by QQR12575_1.
Subsystem: dTDP-D-desosamine biosynthesis

- Glucose-1-phosphate + TTP <=> PPi + dTDPglucose in the cytosol. dTTP:alpha-D-glucose-1-phosphate thymidylyltransferase (EC 2.7.7.24), encoded by QQR12577_1.
- dTDPglucose => H2O + dTDP-4-oxo-6-deoxy-D-glucose in the cytosol. dTDPglucose 4,6-hydro-lyase (EC 4.2.1.46), encoded by QQR12575_1.
Subsystem: dTDP-3-acetamido-alpha-D-fucose biosynthesis

- Glucose-1-phosphate + TTP <=> PPi + dTDPglucose in the cytosol. dTTP:alpha-D-glucose-1-phosphate thymidylyltransferase (EC 2.7.7.24), encoded by QQR12577_1.
- dTDPglucose => H2O + dTDP-4-oxo-6-deoxy-D-glucose in the cytosol. dTDPglucose 4,6-hydro-lyase (EC 4.2.1.46), encoded by QQR12575_1.
Subsystem: dTDP-D-olivose, dTDP-D-oliose and dTDP-D-mycarose biosynthesis

- Glucose-1-phosphate + TTP <=> PPi + dTDPglucose in the cytosol. dTTP:alpha-D-glucose-1-phosphate thymidylyltransferase (EC 2.7.7.24), encoded by QQR12577_1.
- dTDPglucose => H2O + dTDP-4-oxo-6-deoxy-D-glucose in the cytosol. dTDPglucose 4,6-hydro-lyase (EC 4.2.1.46), encoded by QQR12575_1.
Subsystem: dTDP-L-olivose biosynthesis

- Glucose-1-phosphate + TTP <=> PPi + dTDPglucose in the cytosol. dTTP:alpha-D-glucose-1-phosphate thymidylyltransferase (EC 2.7.7.24), encoded by QQR12577_1.
- dTDPglucose => H2O + dTDP-4-oxo-6-deoxy-D-glucose in the cytosol. dTDPglucose 4,6-hydro-lyase (EC 4.2.1.46), encoded by QQR12575_1.
Subsystem: dTDP-L-mycarose biosynthesis

- Glucose-1-phosphate + TTP <=> PPi + dTDPglucose in the cytosol. dTTP:alpha-D-glucose-1-phosphate thymidylyltransferase (EC 2.7.7.24), encoded by QQR12577_1.
- dTDPglucose => H2O + dTDP-4-oxo-6-deoxy-D-glucose in the cytosol. dTDPglucose 4,6-hydro-lyase (EC 4.2.1.46), encoded by QQR12575_1.
Subsystem: dTDP-L-megosamine biosynthesis

- Glucose-1-phosphate + TTP <=> PPi + dTDPglucose in the cytosol. dTTP:alpha-D-glucose-1-phosphate thymidylyltransferase (EC 2.7.7.24), encoded by QQR12577_1.
- dTDPglucose => H2O + dTDP-4-oxo-6-deoxy-D-glucose in the cytosol. dTDPglucose 4,6-hydro-lyase (EC 4.2.1.46), encoded by QQR12575_1.
Subsystem: dTDP-D-beta-fucofuranose biosynthesis

- Glucose-1-phosphate + TTP <=> PPi + dTDPglucose in the cytosol. dTTP:alpha-D-glucose-1-phosphate thymidylyltransferase (EC 2.7.7.24), encoded by QQR12577_1.
- dTDPglucose => H2O + dTDP-4-oxo-6-deoxy-D-glucose in the cytosol. dTDPglucose 4,6-hydro-lyase (EC 4.2.1.46), encoded by QQR12575_1.
Subsystem: dTDP-N-acetylthomosamine biosynthesis

- Glucose-1-phosphate + TTP <=> PPi + dTDPglucose in the cytosol. dTTP:alpha-D-glucose-1-phosphate thymidylyltransferase (EC 2.7.7.24), encoded by QQR12577_1.
- dTDPglucose => H2O + dTDP-4-oxo-6-deoxy-D-glucose in the cytosol. dTDPglucose 4,6-hydro-lyase (EC 4.2.1.46), encoded by QQR12575_1.
Subsystem: dTDP-N-acetylviosamine biosynthesis

- Glucose-1-phosphate + TTP <=> PPi + dTDPglucose in the cytosol. dTTP:alpha-D-glucose-1-phosphate thymidylyltransferase (EC 2.7.7.24), encoded by QQR12577_1.
- dTDPglucose => H2O + dTDP-4-oxo-6-deoxy-D-glucose in the cytosol. dTDPglucose 4,6-hydro-lyase (EC 4.2.1.46), encoded by QQR12575_1.
Subsystem: dTDP-3-acetamido-3,6-dideoxy-alpha-D-glucose biosynthesis

- Glucose-1-phosphate + TTP <=> PPi + dTDPglucose in the cytosol. dTTP:alpha-D-glucose-1-phosphate thymidylyltransferase (EC 2.7.7.24), encoded by QQR12577_1.
- dTDPglucose => H2O + dTDP-4-oxo-6-deoxy-D-glucose in the cytosol. dTDPglucose 4,6-hydro-lyase (EC 4.2.1.46), encoded by QQR12575_1.
Subsystem: dTDP-6-deoxy-alpha-D-allose biosynthesis

- Glucose-1-phosphate + TTP <=> PPi + dTDPglucose in the cytosol. dTTP:alpha-D-glucose-1-phosphate thymidylyltransferase (EC 2.7.7.24), encoded by QQR12577_1.
- dTDPglucose => H2O + dTDP-4-oxo-6-deoxy-D-glucose in the cytosol. dTDPglucose 4,6-hydro-lyase (EC 4.2.1.46), encoded by QQR12575_1.
Subsystem: dTDP-alpha-D-mycaminose biosynthesis

- Glucose-1-phosphate + TTP <=> PPi + dTDPglucose in the cytosol. dTTP:alpha-D-glucose-1-phosphate thymidylyltransferase (EC 2.7.7.24), encoded by QQR12577_1.
- dTDPglucose => H2O + dTDP-4-oxo-6-deoxy-D-glucose in the cytosol. dTDPglucose 4,6-hydro-lyase (EC 4.2.1.46), encoded by QQR12575_1.
Subsystem: dTDP-beta-L-4-epi-vancosamine biosynthesis

- Glucose-1-phosphate + TTP <=> PPi + dTDPglucose in the cytosol. dTTP:alpha-D-glucose-1-phosphate thymidylyltransferase (EC 2.7.7.24), encoded by QQR12577_1.
- dTDPglucose => H2O + dTDP-4-oxo-6-deoxy-D-glucose in the cytosol. dTDPglucose 4,6-hydro-lyase (EC 4.2.1.46), encoded by QQR12575_1.
Subsystem: dTDP-beta-L-digitoxose biosynthesis

- Glucose-1-phosphate + TTP <=> PPi + dTDPglucose in the cytosol. dTTP:alpha-D-glucose-1-phosphate thymidylyltransferase (EC 2.7.7.24), encoded by QQR12577_1.
- dTDPglucose => H2O + dTDP-4-oxo-6-deoxy-D-glucose in the cytosol. dTDPglucose 4,6-hydro-lyase (EC 4.2.1.46), encoded by QQR12575_1.
Subsystem: dTDP-D-ravidosamine and dTDP-4-acetyl-D-ravidosamine biosynthesis

- H+ + NADH + Propanal <=> NAD + Optal in the cytosol. Propane-1,3-diol:NAD+ 1-oxidoreductase (EC 1.1.1.1), encoded by QQR11613_1.
- NAD + 1,3-Propanediol <=> H+ + NADH + 3-Hydroxypropanal in the cytosol. propane-1,3-diol:NAD+ 1-oxidoreductase (EC 1.1.1.202), encoded by QQR11613_1.
Subsystem: glycerol degradation III

- H2O + NAD + 5-Oxopentanoate <=> 2 H+ + NADH + Glutarate in the cytosol. glutarate-semialdehyde:NAD+ oxidoreductase (EC 1.2.1.20), encoded by QQR11082_1 or QQR12626_1.
Subsystem: L-lysine degradation III

- H2O + NAD + 5-Oxopentanoate <=> 2 H+ + NADH + Glutarate in the cytosol. glutarate-semialdehyde:NAD+ oxidoreductase (EC 1.2.1.20), encoded by QQR11082_1 or QQR12626_1.
Subsystem: L-lysine degradation IV

- NADP + Pantoate <=> H+ + NADPH + 2-Dehydropantoate in the cytosol. (R)-Pantoate:NADP+ 2-oxidoreductase (EC 1.1.1.169), encoded by QQR12268_1 or QQR12708_1.
Subsystem: phosphopantothenate biosynthesis III (archaebacteria)

- H2O + NAD + alpha-Tolualdehyde <=> H+ + NADH + PACT in the cytosol. Phenylacetaldehyde:NAD+ oxidoreductase (EC 1.2.1.5), encoded by QQR11082_1 or QQR12626_1.
Subsystem: phenylethylamine degradation II

- H2O + NAD + alpha-Tolualdehyde <=> H+ + NADH + PACT in the cytosol. Phenylacetaldehyde:NAD+ oxidoreductase (EC 1.2.1.5), encoded by QQR11082_1 or QQR12626_1.
Subsystem: styrene degradation

- H2O + NAD + alpha-Tolualdehyde <=> H+ + NADH + PACT in the cytosol. Phenylacetaldehyde:NAD+ oxidoreductase (EC 1.2.1.5), encoded by QQR11082_1 or QQR12626_1.
Subsystem: phenylethanol degradation

- H2O + NAD + Betaine aldehyde => 2 H+ + NADH + BET in the cytosol. p-cumic alcohol:NAD+ oxidoreductase (EC 1.2.1.8), encoded by QQR11082_1 or QQR12626_1.
- H2O + NADP + Betaine aldehyde <=> 2 H+ + NADPH + BET in the cytosol. p-Cumic alcohol:NADP+ oxidoreductase (EC 1.2.1.8), encoded by QQR11082_1 or QQR12626_1.
Subsystem: glycine betaine biosynthesis I (Gram-negative bacteria)

- H2O + NAD + Betaine aldehyde => 2 H+ + NADH + BET in the cytosol. p-cumic alcohol:NAD+ oxidoreductase (EC 1.2.1.8), encoded by QQR11082_1 or QQR12626_1.
- H2O + NADP + Betaine aldehyde <=> 2 H+ + NADPH + BET in the cytosol. p-Cumic alcohol:NADP+ oxidoreductase (EC 1.2.1.8), encoded by QQR11082_1 or QQR12626_1.
Subsystem: choline degradation I

- H2O + NAD + Betaine aldehyde => 2 H+ + NADH + BET in the cytosol. p-cumic alcohol:NAD+ oxidoreductase (EC 1.2.1.8), encoded by QQR11082_1 or QQR12626_1.
- H2O + NADP + Betaine aldehyde <=> 2 H+ + NADPH + BET in the cytosol. p-Cumic alcohol:NADP+ oxidoreductase (EC 1.2.1.8), encoded by QQR11082_1 or QQR12626_1.
Subsystem: glycine betaine biosynthesis III (plants)

- H2O + NAD + Betaine aldehyde => 2 H+ + NADH + BET in the cytosol. p-cumic alcohol:NAD+ oxidoreductase (EC 1.2.1.8), encoded by QQR11082_1 or QQR12626_1.
- H2O + NADP + Betaine aldehyde <=> 2 H+ + NADPH + BET in the cytosol. p-Cumic alcohol:NADP+ oxidoreductase (EC 1.2.1.8), encoded by QQR11082_1 or QQR12626_1.
Subsystem: glycine betaine biosynthesis II (Gram-positive bacteria)

- H2O + NAD + Betaine aldehyde => 2 H+ + NADH + BET in the cytosol. p-cumic alcohol:NAD+ oxidoreductase (EC 1.2.1.8), encoded by QQR11082_1 or QQR12626_1.
- H2O + NADP + Betaine aldehyde <=> 2 H+ + NADPH + BET in the cytosol. p-Cumic alcohol:NADP+ oxidoreductase (EC 1.2.1.8), encoded by QQR11082_1 or QQR12626_1.
Subsystem: beta-alanine biosynthesis IV

- H2O + NAD + Betaine aldehyde => 2 H+ + NADH + BET in the cytosol. p-cumic alcohol:NAD+ oxidoreductase (EC 1.2.1.8), encoded by QQR11082_1 or QQR12626_1.
- H2O + NADP + Betaine aldehyde <=> 2 H+ + NADPH + BET in the cytosol. p-Cumic alcohol:NADP+ oxidoreductase (EC 1.2.1.8), encoded by QQR11082_1 or QQR12626_1.
Subsystem: dimethylsulfoniopropanoate biosynthesis I (Wollastonia)

- H2O + NAD + Betaine aldehyde => 2 H+ + NADH + BET in the cytosol. p-cumic alcohol:NAD+ oxidoreductase (EC 1.2.1.8), encoded by QQR11082_1 or QQR12626_1.
- H2O + NADP + Betaine aldehyde <=> 2 H+ + NADPH + BET in the cytosol. p-Cumic alcohol:NADP+ oxidoreductase (EC 1.2.1.8), encoded by QQR11082_1 or QQR12626_1.
Subsystem: dimethylsulfoniopropanoate biosynthesis II (Spartina)

- NADP + 1,2-Propanediol <=> H+ + NADPH + Lactaldehyde in the cytosol. Propane-1,2-diol:NAD+ 1-oxidoreductase (EC 1.1.1.21, 1.1.1.139), encoded by QQR13436_1 or QQR13508_1.
- NADP + (2S)-propane-1,2-diol <=> H+ + NADPH + L-Lactaldehyde in the cytosol. Propane-1,2-diol:NAD+ 1-oxidoreductase (EC 1.1.1.21, 1.1.1.139), encoded by QQR13436_1 or QQR13508_1.
Subsystem: 1,2-propanediol biosynthesis from lactate (engineered)

- NAD + 2-phenylethanol <=> H+ + NADH + alpha-Tolualdehyde in the cytosol. Phenylethylalcohol:NAD+ oxidoreductase (EC 1.1.1.1), encoded by QQR11613_1.
- NAD + Tyrosol <=> H+ + NADH + 4-Hydroxyphenylacetaldehyde in the cytosol. 4-Hydroxyphenylethanol:NAD+ oxidoreductase (EC 1.1.1.1), encoded by QQR11613_1.
Subsystem: salicortin biosynthesis

- NADP + PGF2a <=> H+ + NADPH + Prostaglandin D2 in the cytosol. (5Z,13E)-(15S)-9alpha,11alpha,15-trihydroxyprosta-5,13-dienoate:NADP+ 11-oxidoreductase (EC 1.1.1.188), encoded by QQR13436_1 or QQR13508_1.
- NADP + 11-epi-PGF2a <=> H+ + NADPH + Prostaglandin D2 in the cytosol. 11-epi-Prostaglandin F2alpha:NADP+ 11-oxidoreductase (EC 1.1.1.188), encoded by QQR13436_1 or QQR13508_1.
Subsystem: C20 prostanoid biosynthesis

- H2O + NAD + 2-Hydroxymuconic semialdehyde <=> 2 H+ + NADH + 2-Hydroxymuconate in the cytosol. 2-Hydroxymuconate semialdehyde:NAD+ 6-oxidoreductase (EC 1.2.1.85), encoded by QQR11082_1 or QQR12626_1.
Subsystem: catechol degradation to 2-hydroxypentadienoate II

- H2O + NAD + 2-Hydroxymuconic semialdehyde <=> 2 H+ + NADH + 2-Hydroxymuconate in the cytosol. 2-Hydroxymuconate semialdehyde:NAD+ 6-oxidoreductase (EC 1.2.1.85), encoded by QQR11082_1 or QQR12626_1.
Subsystem: protocatechuate degradation III (para-cleavage pathway)

- H2O + NAD + 2-Hydroxymuconic semialdehyde <=> 2 H+ + NADH + 2-Hydroxymuconate in the cytosol. 2-Hydroxymuconate semialdehyde:NAD+ 6-oxidoreductase (EC 1.2.1.85), encoded by QQR11082_1 or QQR12626_1.
Subsystem: 4-amino-3-hydroxybenzoate degradation

- H2O + NAD + 2-Hydroxymuconic semialdehyde <=> 2 H+ + NADH + 2-Hydroxymuconate in the cytosol. 2-Hydroxymuconate semialdehyde:NAD+ 6-oxidoreductase (EC 1.2.1.85), encoded by QQR11082_1 or QQR12626_1.
Subsystem: 2,3-dihydroxybenzoate degradation

- H+ + NADPH + Hg2+ => NADP + Hg in the cytosol. Hg:NADP+ oxidoreductase (EC 1.16.1.1), encoded by QQR11797_1 or QQR12057_1 or QQR13059_1 or QQR13339_1.
Subsystem: phenylmercury acetate degradation

- CTP + Ribitol 5-phosphate <=> PPi + H+ + CDP-ribitol in the cytosol. CTP:D-ribitol-5-phosphate cytidylyltransferase (EC 2.7.7.40), encoded by QQR12560_1.
Subsystem: PWY-8416

- H2O + H+ + Creatinine => NH3 + N-Methylhydantoin in the cytosol. Creatinine iminohydrolase (EC 3.5.4.21), encoded by QQR11307_1.
- 2 H2O + ATP + N-Methylhydantoin => Phosphate + 2 H+ + ADP + N-Carbamoylsarcosine in the cytosol. N-Methylimidazolidine-2,4-dione amidohydrolase (ATP-hydrolysing) (EC 3.5.2.14), encoded by QQR13341_1.
Subsystem: creatinine degradation II

- H2O + NAD + Salicylaldehyde <=> 2 H+ + NADH + SALC in the cytosol. salicylaldehyde:NAD+ oxidoreductase (EC 1.2.1.65), encoded by QQR11082_1 or QQR12626_1.
Subsystem: naphthalene degradation (aerobic)

- H2O + NAD + Salicylaldehyde <=> 2 H+ + NADH + SALC in the cytosol. salicylaldehyde:NAD+ oxidoreductase (EC 1.2.1.65), encoded by QQR11082_1 or QQR12626_1.
Subsystem: carbaryl degradation

- 5-Dehydroquinate => H2O + 3-Dehydroshikimate in the cytosol. 3-Dehydroquinate hydro-lyase (EC 4.2.1.10), encoded by QQR13407_1.
Subsystem: gallate biosynthesis

- 5-Dehydroquinate => H2O + 3-Dehydroshikimate in the cytosol. 3-Dehydroquinate hydro-lyase (EC 4.2.1.10), encoded by QQR13407_1.
Subsystem: quinate degradation I

- H2O + NAD + 4-Guanidinobutanal <=> 2 H+ + NADH + 4-Guanidinobutanoate in the cytosol. 4-Guanidinobutanal:NAD+ 1-oxidoreductase (EC 1.2.1.54), encoded by QQR11082_1.
Subsystem: L-arginine degradation VIII (arginine oxidase pathway)

- H2O + NAD + 4-Guanidinobutanal <=> 2 H+ + NADH + 4-Guanidinobutanoate in the cytosol. 4-Guanidinobutanal:NAD+ 1-oxidoreductase (EC 1.2.1.54), encoded by QQR11082_1.
Subsystem: L-arginine degradation IX (arginine:pyruvate transaminase pathway)

- 4-Methyl-5--2-phosphoethyl-thiazole + 4-Amino-2-methyl-5-diphosphomethylpyrimidine => PPi + Thiamine phosphate in the cytosol. 2-methyl-4-amino-5-hydroxymethylpyrimidine-diphosphate:4-methyl-5-(2-phosphoethyl)-thiazole 2-methyl-4-aminopyridine-5-methenyltransferase (EC 2.5.1.3), encoded by QQR11145_1.
- H+ + 4-Amino-2-methyl-5-diphosphomethylpyrimidine + 2-(2-Carboxy-4-methylthiazol-5-yl)ethyl phosphate => PPi + CO2 + Thiamine phosphate in the cytosol. thiamine-phosphate diphosphorylase (EC 2.5.1.3), encoded by QQR11145_1.
Subsystem: thiamine diphosphate biosynthesis II (Bacillus)

- 4-Methyl-5--2-phosphoethyl-thiazole + 4-Amino-2-methyl-5-diphosphomethylpyrimidine => PPi + Thiamine phosphate in the cytosol. 2-methyl-4-amino-5-hydroxymethylpyrimidine-diphosphate:4-methyl-5-(2-phosphoethyl)-thiazole 2-methyl-4-aminopyridine-5-methenyltransferase (EC 2.5.1.3), encoded by QQR11145_1.
- H+ + 4-Amino-2-methyl-5-diphosphomethylpyrimidine + 2-(2-Carboxy-4-methylthiazol-5-yl)ethyl phosphate => PPi + CO2 + Thiamine phosphate in the cytosol. thiamine-phosphate diphosphorylase (EC 2.5.1.3), encoded by QQR11145_1.
Subsystem: thiamine diphosphate biosynthesis I (E. coli)

- 4-Methyl-5--2-phosphoethyl-thiazole + 4-Amino-2-methyl-5-diphosphomethylpyrimidine => PPi + Thiamine phosphate in the cytosol. 2-methyl-4-amino-5-hydroxymethylpyrimidine-diphosphate:4-methyl-5-(2-phosphoethyl)-thiazole 2-methyl-4-aminopyridine-5-methenyltransferase (EC 2.5.1.3), encoded by QQR11145_1.
- H+ + 4-Amino-2-methyl-5-diphosphomethylpyrimidine + 2-(2-Carboxy-4-methylthiazol-5-yl)ethyl phosphate => PPi + CO2 + Thiamine phosphate in the cytosol. thiamine-phosphate diphosphorylase (EC 2.5.1.3), encoded by QQR11145_1.
Subsystem: thiamine diphosphate biosynthesis III (Staphylococcus)

- 4-Methyl-5--2-phosphoethyl-thiazole + 4-Amino-2-methyl-5-diphosphomethylpyrimidine => PPi + Thiamine phosphate in the cytosol. 2-methyl-4-amino-5-hydroxymethylpyrimidine-diphosphate:4-methyl-5-(2-phosphoethyl)-thiazole 2-methyl-4-aminopyridine-5-methenyltransferase (EC 2.5.1.3), encoded by QQR11145_1.
- H+ + 4-Amino-2-methyl-5-diphosphomethylpyrimidine + 2-(2-Carboxy-4-methylthiazol-5-yl)ethyl phosphate => PPi + CO2 + Thiamine phosphate in the cytosol. thiamine-phosphate diphosphorylase (EC 2.5.1.3), encoded by QQR11145_1.
Subsystem: thiamine diphosphate biosynthesis IV (eukaryotes)

- S-Adenosyl-L-methionine + 8-Amino-7-oxononanoate <=> 7-8-Diaminononanoate + S-Adenosyl-4-methylthio-2-oxobutanoate in the cytosol. S-Adenosyl-L-methionine:8-amino-7-oxononanoate aminotransferase (EC 2.6.1.62), encoded by QQR12801_1.
Subsystem: biotin biosynthesis from 8-amino-7-oxononanoate I

- ATP + L-Fuculose => H+ + ADP + L-Fuculose1-phosphate in the cytosol. ATP:L-fuculose 1-phosphotransferase (EC 2.7.1.51), encoded by QQR11346_1.
Subsystem: fucose degradation

- H2O + Phytate => Phosphate + H+ + Inositol 1,2,3,5,6-pentakisphosphate in the cytosol. myo-inositol-hexakisphosphate 4-phosphohydrolase (EC 3.1.3.62, 3.1.3.26), encoded by QQR10880_1 or QQR11191_1 or QQR11545_1 or QQR11620_1 or QQR11806_1 or QQR12137_1 or QQR12395_1 or QQR13149_1 or QQR13184_1.
- H2O + Phytate => Phosphate + 6 H+ + (1R,2R,3S,4R,5S,6S)-6-hydroxycyclohexane-1,2,3,4,5-pentayl pentakis(phosphate) in the cytosol. myo-inositol-hexakisphosphate 4-phosphohydrolase (EC 3.1.3.62, 3.1.3.26), encoded by QQR10880_1 or QQR11191_1 or QQR11545_1 or QQR11620_1 or QQR11806_1 or QQR12137_1 or QQR12395_1 or QQR13149_1 or QQR13184_1.
Subsystem: phytate degradation I

- H2O + Phytate => Phosphate + H+ + Inositol 1,2,3,5,6-pentakisphosphate in the cytosol. myo-inositol-hexakisphosphate 4-phosphohydrolase (EC 3.1.3.62, 3.1.3.26), encoded by QQR10880_1 or QQR11191_1 or QQR11545_1 or QQR11620_1 or QQR11806_1 or QQR12137_1 or QQR12395_1 or QQR13149_1 or QQR13184_1.
Subsystem: phytate degradation II

- H2O + Phytate => Phosphate + H+ + Inositol 1,2,3,5,6-pentakisphosphate in the cytosol. myo-inositol-hexakisphosphate 4-phosphohydrolase (EC 3.1.3.62, 3.1.3.26), encoded by QQR10880_1 or QQR11191_1 or QQR11545_1 or QQR11620_1 or QQR11806_1 or QQR12137_1 or QQR12395_1 or QQR13149_1 or QQR13184_1.
Subsystem: D-myo-inositol (1,3,4)-trisphosphate biosynthesis

- H2O + 1,8-Diazacyclotetradecane-2,9-dione <=> N-(6-Aminohexanoyl)-6-aminohexanoate in the cytosol. 1,8-Diazacyclotetradecane-2,9-dione lactamhydrolase (EC 3.5.2.12), encoded by QQR13100_1.
- H2O + NADP + 6-Oxohexanoate <=> 2 H+ + NADPH + Adipate in the cytosol. 6-Oxohexanoate:NADP oxidoreductase (EC 1.2.1.4), encoded by QQR11082_1 or QQR12626_1.
Subsystem: nylon-6 oligomer degradation

- ATP + Toxopyrimidine => H+ + ADP + 4-Amino-5-phosphomethyl-2-methylpyrimidine in the cytosol. ATP:4-amino-5-hydroxymethyl-2-methylpyrimidine 5-phosphotransferase (EC 2.7.1.49), encoded by QQR11146_1.
- H+ + ATP + 4-Amino-5-phosphomethyl-2-methylpyrimidine <=> ADP + 4-Amino-2-methyl-5-diphosphomethylpyrimidine in the cytosol. ATP:4-amino-2-methyl-5-phosphomethylpyrimidine phosphotransferase (EC 2.7.4.7), encoded by QQR11146_1.
Subsystem: hydroxymethylpyrimidine salvage

- Dihydroneopterin => Glycolaldehyde + 6-hydroxymethyl dihydropterin in the cytosol. 2-amino-4-hydroxy-6-(D-erythro-1,2,3-trihydroxypropyl)-7,8-dihydropteridine glycolaldehyde-lyase (EC 4.1.2.25), no gene assigned.
- [1-(2-amino-7-methyl-4-oxo-7,8-dihydro-3H-pteridin-6-yl)]ethyl diphosphate + (1S)-1-(4-aminophenyl)-1,4-anhydro-5-O-phosphonato-D-ribitol => PPi + [1-(2-amino-7-methyl-4-oxo-7,8-dihydro-3H-pteridin-6-yl)]ethyl-4-(beta-D-ribofuranosyl)aminobenzene 5'-phosphate in the cytosol. 7,8-dihydropterin-6-yl-methyl-4-(?-D-ribofuranosyl)aminobenzene 5'-phosphate synthase (EC 2.5.1.105), encoded by QQR11929_1.
Subsystem: tetrahydromethanopterin biosynthesis

- Dihydroneopterin => Glycolaldehyde + 6-hydroxymethyl dihydropterin in the cytosol. 2-amino-4-hydroxy-6-(D-erythro-1,2,3-trihydroxypropyl)-7,8-dihydropteridine glycolaldehyde-lyase (EC 4.1.2.25), no gene assigned.
Subsystem: 6-hydroxymethyl-dihydropterin diphosphate biosynthesis II (Methanocaldococcus)

- Dihydroneopterin => Glycolaldehyde + 6-hydroxymethyl dihydropterin in the cytosol. 2-amino-4-hydroxy-6-(D-erythro-1,2,3-trihydroxypropyl)-7,8-dihydropteridine glycolaldehyde-lyase (EC 4.1.2.25), no gene assigned.
Subsystem: 6-hydroxymethyl-dihydropterin diphosphate biosynthesis III (Chlamydia)

- NAD + Morphine <=> H+ + NADH + Morphinone in the cytosol. morphine:NAD+ 6-oxidoreductase (EC 1.1.1.218), encoded by QQR13436_1 or QQR13508_1.
- NADP + Morphine <=> H+ + NADPH + Morphinone in the cytosol. morphine:NAD(P)+ 6-oxidoreductase (EC 1.1.1.218), encoded by QQR13436_1 or QQR13508_1.
Subsystem: morphine biosynthesis

- H2O + ATP + Selenide <=> Phosphate + 2 H+ + AMP + Selenophosphate in the cytosol. ATP:selenide, water phosphotransferase (EC 2.7.9.3), encoded by QQR12935_1.
- ATP + L-Serine + tRNA(Ser) <=> PPi + 2 H+ + AMP + L-Seryl-tRNA(Ser) in the cytosol. L-Serine:tRNA(Ser) ligase (AMP-forming) (EC 6.1.1.11), encoded by QQR10908_1 or QQR13355_1.
Subsystem: L-selenocysteine biosynthesis I (bacteria)

- H2O + ATP + Selenide <=> Phosphate + 2 H+ + AMP + Selenophosphate in the cytosol. ATP:selenide, water phosphotransferase (EC 2.7.9.3), encoded by QQR12935_1.
- ATP + L-Serine + tRNA(Ser) <=> PPi + 2 H+ + AMP + L-Seryl-tRNA(Ser) in the cytosol. L-Serine:tRNA(Ser) ligase (AMP-forming) (EC 6.1.1.11), encoded by QQR10908_1 or QQR13355_1.
Subsystem: L-selenocysteine biosynthesis II (archaea and eukaryotes)

- H2O + NAD + 2-Aminomuconate semialdehyde <=> 3 H+ + NADH + o-Aminomuconate in the cytosol. 2-Aminomuconate semialdehyde:NAD+ 6-oxidoreductase (EC 1.2.1.32), encoded by QQR11082_1.
- H2O + NAD + 2-Hydroxy-5-methyl-cis,cis-muconic semialdehyde <=> 2 H+ + NADH + 2-Hydroxy-5-methyl-cis,cis-muconate in the cytosol. 2-hydroxy-5-methyl-cis,cis-muconic semialdehyde:NAD+ 6-oxidoreductase (EC 1.2.1.32), encoded by QQR11082_1.
Subsystem: 4-nitrotoluene degradation II

- H2O + NAD + 2-Aminomuconate semialdehyde <=> 3 H+ + NADH + o-Aminomuconate in the cytosol. 2-Aminomuconate semialdehyde:NAD+ 6-oxidoreductase (EC 1.2.1.32), encoded by QQR11082_1.
- H2O + NAD + 2-Hydroxy-5-methyl-cis,cis-muconic semialdehyde <=> 2 H+ + NADH + 2-Hydroxy-5-methyl-cis,cis-muconate in the cytosol. 2-hydroxy-5-methyl-cis,cis-muconic semialdehyde:NAD+ 6-oxidoreductase (EC 1.2.1.32), encoded by QQR11082_1.
Subsystem: 4-chloronitrobenzene degradation

- H2O + NAD + 2-Aminomuconate semialdehyde <=> 3 H+ + NADH + o-Aminomuconate in the cytosol. 2-Aminomuconate semialdehyde:NAD+ 6-oxidoreductase (EC 1.2.1.32), encoded by QQR11082_1.
- H2O + NAD + 2-Hydroxy-5-methyl-cis,cis-muconic semialdehyde <=> 2 H+ + NADH + 2-Hydroxy-5-methyl-cis,cis-muconate in the cytosol. 2-hydroxy-5-methyl-cis,cis-muconic semialdehyde:NAD+ 6-oxidoreductase (EC 1.2.1.32), encoded by QQR11082_1.
Subsystem: 2-amino-3-carboxymuconate semialdehyde degradation to glutaryl-CoA

- H2O + NAD + 2-Aminomuconate semialdehyde <=> 3 H+ + NADH + o-Aminomuconate in the cytosol. 2-Aminomuconate semialdehyde:NAD+ 6-oxidoreductase (EC 1.2.1.32), encoded by QQR11082_1.
- H2O + NAD + 2-Hydroxy-5-methyl-cis,cis-muconic semialdehyde <=> 2 H+ + NADH + 2-Hydroxy-5-methyl-cis,cis-muconate in the cytosol. 2-hydroxy-5-methyl-cis,cis-muconic semialdehyde:NAD+ 6-oxidoreductase (EC 1.2.1.32), encoded by QQR11082_1.
Subsystem: 2-amino-3-carboxymuconate semialdehyde degradation to 2-hydroxypentadienoate

- H2O + NAD + 2-Aminomuconate semialdehyde <=> 3 H+ + NADH + o-Aminomuconate in the cytosol. 2-Aminomuconate semialdehyde:NAD+ 6-oxidoreductase (EC 1.2.1.32), encoded by QQR11082_1.
- H2O + NAD + 2-Hydroxy-5-methyl-cis,cis-muconic semialdehyde <=> 2 H+ + NADH + 2-Hydroxy-5-methyl-cis,cis-muconate in the cytosol. 2-hydroxy-5-methyl-cis,cis-muconic semialdehyde:NAD+ 6-oxidoreductase (EC 1.2.1.32), encoded by QQR11082_1.
Subsystem: 2-aminophenol degradation

- Acetyl-CoA + Myristoyl-CoA <=> CoA + 3-Oxopalmitoyl-CoA in the cytosol. myristoyl-CoA:acetylCoA C-myristoyltransferase (EC 2.3.1.9, 2.3.1.16), encoded by QQR12065_1.
Subsystem: Spodoptera littoralis pheromone biosynthesis

- S-Adenosyl-L-methionine + Zymosterol => H+ + S-Adenosyl-homocysteine + Fecosterol in the cytosol. S-Adenosyl-L-methionine:zymosterol C-methyltransferase (EC 2.1.1.41), encoded by QQR11036_1.
- S-Adenosyl-L-methionine + Cycloartenol => H+ + S-Adenosyl-homocysteine + 24-Methylenecycloartanol in the cytosol. rxn07312 (EC 2.1.1.41), encoded by QQR11036_1.
Subsystem: ergosterol biosynthesis I

- S-Adenosyl-L-methionine + Zymosterol => H+ + S-Adenosyl-homocysteine + Fecosterol in the cytosol. S-Adenosyl-L-methionine:zymosterol C-methyltransferase (EC 2.1.1.41), encoded by QQR11036_1.
- S-Adenosyl-L-methionine + Cycloartenol => H+ + S-Adenosyl-homocysteine + 24-Methylenecycloartanol in the cytosol. rxn07312 (EC 2.1.1.41), encoded by QQR11036_1.
Subsystem: 24-epi-campesterol, fucosterol, and clionasterol biosynthesis (diatoms)

- H+ + ATP + 4-Amino-5-phosphomethyl-2-methylpyrimidine <=> ADP + 4-Amino-2-methyl-5-diphosphomethylpyrimidine in the cytosol. ATP:4-amino-2-methyl-5-phosphomethylpyrimidine phosphotransferase (EC 2.7.4.7), encoded by QQR11146_1.
Subsystem: 4-amino-2-methyl-5-diphosphomethylpyrimidine biosynthesis

- 2 H+ + NADH + 4-Hydroxy-L-glutamate <=> H2O + NAD + L-4-Hydroxyglutamatesemialdehyde in the cytosol. L-erythro-4-Hydroxyglutamate:NAD+ oxidoreductase (EC 1.2.1.88, 1.5.1.12), encoded by QQR11082_1.
Subsystem: proline to cytochrome bo oxidase electron transfer

- 2 H+ + NADH + 4-Hydroxy-L-glutamate <=> H2O + NAD + L-4-Hydroxyglutamatesemialdehyde in the cytosol. L-erythro-4-Hydroxyglutamate:NAD+ oxidoreductase (EC 1.2.1.88, 1.5.1.12), encoded by QQR11082_1.
Subsystem: (5R)-carbapenem carboxylate biosynthesis

- H2O + NADP + 6-Oxohexanoate <=> 2 H+ + NADPH + Adipate in the cytosol. 6-Oxohexanoate:NADP oxidoreductase (EC 1.2.1.4), encoded by QQR11082_1 or QQR12626_1.
Subsystem: cyclohexanol degradation

- 4 H2O + 4 ATP + 4 L-Glutamine + Adenosyl cobyrinate diamide => 4 Phosphate + 4 H+ + 4 ADP + 4 L-Glutamate + Adenosylcobyric acid in the cytosol. adenosylcobyric acid synthase (glutamine-hydrolysing) (EC 6.3.5.10), encoded by QQR12919_1.
Subsystem: adenosylcobinamide-GDP biosynthesis from cobyrinate a,c-diamide

- NAD + 4-Sulfobenzyl alcohol <=> H+ + NADH + 4-Sulfobenzaldehyde in the cytosol. 4-(hydroxymethyl)benzenesulfonate:NAD+ oxidoreductase (EC 1.1.1.257), encoded by QQR11082_1 or QQR12626_1.
- H2O + NAD + 4-Sulfobenzaldehyde <=> 2 H+ + NADH + 4-Sulfobenzoate in the cytosol. 4-formylbenzenesulfonate:NAD+ oxidoreductase (EC 1.2.1.62), encoded by QQR11082_1 or QQR12626_1.
Subsystem: 4-toluenesulfonate degradation I

- L-Arginine + Glyceraldehyde3-phosphate => Phosphate + H+ + L-N2-(2-Carboxyethyl)arginine in the cytosol. rxn03762 (EC 2.5.1.66), encoded by QQR11942_1.
Subsystem: clavulanate biosynthesis

- ADC => H+ + Pyruvate + ABEE in the cytosol. 4-amino-4-deoxychorismate pyruvate-lyase (EC 4.1.3.38), encoded by QQR13012_1.
Subsystem: 4-aminobenzoate biosynthesis II

- H2O + H+ + N-Isopropylammelide <=> Cyanuric acid + 2-Propanamine in the cytosol. N-Isopropylammelide isopropylaminohydrolase (EC 3.5.4.42), encoded by QQR11307_1.
- H2O + H+ + Ammelide <=> NH3 + Cyanuric acid in the cytosol. N-isopropylammelide isopropylaminohydrolase (EC 3.5.4.42), encoded by QQR11307_1.
Subsystem: atrazine degradation I (aerobic)

- 2 H+ + NADPH + Acetoacetyl-CoA => NADP + 3-Hydroxybutanoyl-CoA in the cytosol. (S)-3-Hydroxybutanoyl-CoA:NADP+ oxidoreductase (EC 1.1.1.36), encoded by QQR11102_1.
Subsystem: PYR-TO-BUT-NADPH

- NAD + Sorbitol 6-phosphate <=> H+ + NADH + D-fructose-6-phosphate in the cytosol. D-sorbitol-6-phosphate:NAD 2-oxidoreductase (EC 1.1.1.140), encoded by QQR13372_1.
- NAD + D-mannitol-1-phosphate <=> H+ + NADH + 6-O-phosphonato-beta-D-fructofuranose in the cytosol. D-Mannitol-1-phosphate:NAD+ 5-oxidoreductase (EC 1.1.1.17), encoded by QQR11326_1 or QQR13372_1.
Subsystem: L-sorbose degradation